Phenylalanine metabolism - Acetobacter pasteurianus IFO 3283-32
KEGG pathway apz00360
Organism: Acetobacter pasteurianus IFO 3283-32 (Prokaryotes > Bacteria > Alphaproteobacteria > Acetobacter)
Projected from a reference pathway through KEGG orthologs, so not all of it need apply to this organism.
Class: Metabolism > Amino acid metabolism

## Reactions
- Phenylpyruvate <=> L-Phenylalanine. L-Phenylalanine + 2-Oxoglutarate <=> Phenylpyruvate + L-Glutamate (R00694, EC 2.6.1.1, 2.6.1.9). Catalysed by aspartate aminotransferase: APA32_19530, APA32_19540, APA32_20750; histidinol-phosphate aminotransferase: APA32_23090.
- D-Phenylalanine => Phenylpyruvate. D-Phenylalanine + H2O + Quinone <=> Phenylpyruvate + Ammonia + Hydroquinone (R01374, EC 1.4.5.1). Catalysed by D-amino-acid dehydrogenase: APA32_06230, APA32_24980.
- Phenylacetaldehyde <=> Phenylacetic acid. Phenylacetaldehyde + NAD+ + H2O <=> Phenylacetic acid + NADH + H+ (R02536, EC 1.2.1.39). Catalysed by phenylacetaldehyde dehydrogenase: APA32_22090.
- L-Phenylalanine => Phenethylamine. L-Phenylalanine <=> Phenethylamine + CO2 (R00699, EC 4.1.1.28). Catalysed by aromatic-L-amino-acid/L-tryptophan decarboxylase: APA32_11090.
